One subsystem of bin1 (pavan-kumar-s/community_modelling), a genome-scale metabolic model of an organism or community that the file does not name: 7 reactions and 16 genes.

1. 3-oxopropanoate:NADP+ oxidoreductase (CoA-malonylating), EC 1.2.1.18
   NADP + CoA + 3-Oxopropanoate <=> H+ + NADPH + Malonyl-CoA  (cytosol)
   Genes: NODE_1_812523_814019 or NODE_18_38505_39989 or NODE_2_480556_482028 or NODE_3_359885_358416 or NODE_3_53840_52395 or NODE_3_333738_335219 or NODE_7_271593_273020

2. 3-Hydroxypropionyl-CoA hydro-lyase, EC 4.2.1.17
   3-Hydroxypropanoyl-CoA <=> H2O + Acrylyl-CoA  (cytosol)
   Genes: (NODE_1_28920_31061 or NODE_32_83796_81610 or NODE_43_4308_6494) and NODE_1_823514_824236

3. propanoyl-CoA:NADP+ 2-oxidoreductase, EC 1.3.1.84
   NADPH + Acrylyl-CoA => NADP + Propionyl-CoA  (cytosol)
   Genes: NODE_2_770353_771324

4. Acetyl-CoA carbon-dioxide ligase, EC 2.1.3.15
   Acetyl-CoA + carboxybiotin => Malonyl-CoA + BIOT  (cytosol)
   Genes: NODE_1_46925_47836 and NODE_5_367774_368730

5. 3-hydroxypropionate:NADP+ oxidoreductase, EC 1.1.1.298
   H+ + NADPH + 3-Oxopropanoate => NADP + Hydracrylic acid  (cytosol)
   Genes: NODE_18_18446_19033

6. biotin-carboxyl-carrier-protein:carbon-dioxide ligase (ADP-forming), EC 6.3.4.14
   ATP + H2CO3 + Holo-[carboxylase] => Phosphate + H+ + ADP + Carboxybiotin-carboxyl-carrier protein  (cytosol)
   Genes: NODE_2_774186_775529

7. Acetyl-CoA:carbon-dioxide ligase (ADP-forming), EC 2.1.3.15
   Acetyl-CoA + Carboxybiotin-carboxyl-carrier protein => Malonyl-CoA + Holo-[carboxylase]  (cytosol)
   Genes: NODE_1_46925_47836 and NODE_5_367774_368730

Genes: NODE_1_812523_814019, NODE_18_38505_39989, NODE_2_480556_482028, NODE_3_359885_358416, NODE_3_53840_52395, NODE_3_333738_335219, NODE_7_271593_273020, NODE_2_770353_771324, NODE_1_28920_31061, NODE_32_83796_81610, NODE_43_4308_6494, NODE_1_823514_824236, NODE_1_46925_47836, NODE_5_367774_368730, NODE_2_774186_775529, NODE_18_18446_19033

Subsystem: glyoxylate assimilation